Lactobacillus salivarius strain JCM 1047 (Tjmoutinho/Lactobacillus): Primary bile acid biosynthesis
Organism: Ligilactobacillus salivarius
8 reactions and 4 genes.
The model file names no subsystems; reactions are grouped by the subsystem or pathway that their identifiers have in BiGG, VMH, KEGG or MetaCyc, so a group may be only a fragment of its pathway.

reaction | equation | compartment | EC | gene rule | PMID
chenodeoxycholoyltaurine amidohydrolase | H2O + Taurochenodeoxycholate ⇌ Taurine + Chenodiol | cytosol | 3.5.1.24, 3.5.1.74 | 1624__SBML_DOT2SBML_DOT__peg_._1146 or 1624__SBML_DOT2SBML_DOT__peg_._735 | -
Taurocholate amidohydrolase | H2O + Taurocholate ⇌ Taurine + Cholate | cytosol | 3.5.1.24 | 1624__SBML_DOT2SBML_DOT__peg_._1146 or 1624__SBML_DOT2SBML_DOT__peg_._735 | -
Glycocholate amidohydrolase | H2O + Glycocholate ⇌ Glycine + Cholate | cytosol | 3.5.1.24 | 1624__SBML_DOT2SBML_DOT__peg_._1146 or 1624__SBML_DOT2SBML_DOT__peg_._735 | -
Glycochenodeoxycholate amidohydrolase | H2O + Glycochenodeoxycholate ⇌ Glycine + Chenodiol | cytosol | 3.5.1.24 | 1624__SBML_DOT2SBML_DOT__peg_._1146 or 1624__SBML_DOT2SBML_DOT__peg_._735 | -
3alpha,7alpha,12alpha-trihydroxy-5beta-cholanoyl-CoA:propanoyl-CoA C-acyltransferase | Propionyl-CoA + Choloyl-CoA ⇌ CoA + 3alpha,7alpha,12alpha-Trihydroxy-5beta-24-oxocholestanoyl-CoA | cytosol | 2.3.1.176 | 1624__SBML_DOT2SBML_DOT__peg_._1143 | -
3alpha,7alpha,12alpha,24-tetrahydroxy-5beta-cholestanoyl-CoA:NAD+ oxidoreductase | NAD + 3alpha,7alpha,12alpha,24-Tetrahydroxy-5beta-cholestanoyl-CoA ⇌ NADH + H+ + 3alpha,7alpha,12alpha-Trihydroxy-5beta-24-oxocholestanoyl-CoA | cytosol | 1.1.1.35 | 1624__SBML_DOT2SBML_DOT__peg_._2078 | -
3alpha,7alpha,24-trihydroxy-5beta-cholestanoyl-CoA:NAD+ oxidoreductase | NAD + 3alpha,7alpha,24-Trihydroxy-5beta-cholestanoyl-CoA ⇌ NADH + H+ + 3alpha,7alpha-Dihydroxy-5beta-24-oxocholestanoyl-CoA | cytosol | 1.1.1.35 | 1624__SBML_DOT2SBML_DOT__peg_._2078 | -
Propanoyl-CoA:acetyl-CoA C-acyltransferase | Propionyl-CoA + Chenodeoxycholoyl-CoA ⇌ CoA + 3alpha,7alpha-Dihydroxy-5beta-24-oxocholestanoyl-CoA | cytosol | 2.3.1.176 | 1624__SBML_DOT2SBML_DOT__peg_._1143 | -